3,6-anhydro-alpha-L-galactopyranose degradation in an organism or community that the file does not name
Subsystem of DF (cumbof/muODE), a genome-scale metabolic model of an organism or community that the file does not name. It holds 5 reactions and 5 genes.

1. ATP:2-dehydro-3-deoxy-D-gluconate 6-phosphotransferase (rxn01123_c0), EC 2.7.1.178, 2.7.1.45
   ATP + 2-keto-3-deoxygluconate -> H+ + ADP + 2-Keto-3-deoxy-6-phosphogluconate  (cytosol)
   Genes: CP102279_1_997

2. 2-dehydro-3-deoxy-D-gluconate-6-phosphate D-glyceraldehyde-3-phosphate-lyase (rxn03884_c0), EC 4.1.2.55, 4.1.2.14
   2-Keto-3-deoxy-6-phosphogluconate <-> Pyruvate + Glyceraldehyde3-phosphate  (cytosol)
   Genes: CP102279_1_364

3. 2-dehydro-3-deoxy-D-galactonate-6-phosphate D-glyceraldehyde-3-phosphate-lyase (pyruvate-forming) (rxn00783_c0), EC 4.1.2.55, 4.1.2.14
   2-Dehydro-3-deoxy-D-galactonate 6-phosphate <-> Pyruvate + Glyceraldehyde3-phosphate  (cytosol)
   Genes: CP102279_1_364

4. D-4-Hydroxy-2-oxoglutarate glyoxylate-lyase (rxn15044_c0), EC 4.1.1.112
   (2R)-2-hydroxy-4-oxopentanedioate <-> Pyruvate + Glyoxalate  (cytosol)
   Genes: CP102279_1_1377 or CP102279_1_1378 or CP102279_1_364 or CP102279_1_637

5. ATP:2-dehydro-3-deoxy-D-gluconate 6-phosphotransferase (rxn15220_c0), EC 2.7.1.178, 2.7.1.45
   ATP + 2-keto-3-deoxygluconate -> H+ + ADP + 2-Dehydro-3-deoxy-D-galactonate 6-phosphate  (cytosol)
   Genes: CP102279_1_997

Genes: CP102279_1_364, CP102279_1_997, CP102279_1_1377, CP102279_1_1378, CP102279_1_637